I48 (AGStecher/OMM12-Resource): PWY-8086-GS
Organism: Bacteroides caecimuris
9 reactions and 12 genes.

1. (S)-malate:NAD+ oxidoreductase, EC 1.1.1.37
   NAD + L-Malate ⇌ H+ + NADH + Oxaloacetate  (cytosol)
   Genes: QQR18747_1

2. (R)-Methylmalonyl-CoA CoA-carbonylmutase, EC 5.4.99.2
   L-methylmalonyl-CoA ⇌ Succinyl-CoA  (cytosol)
   Genes: QQR16610_1 and QQR16611_1

3. (S)-malate hydro-lyase (fumarate-forming), EC 4.2.1.2
   L-Malate ⇌ H2O + Fumarate  (cytosol)
   Genes: QQR16498_1

4. fumarate reductase, EC 1.3.5.1
   Fumarate + Menaquinol 8 → Succinate + Menaquinone 8  (cytosol)
   Genes: (QQR15814_1 or QQR15897_1) and QQR15896_1

5. succinate dehydrogenase (menaquinol 7:0 proton), EC 1.3.5.1
   Fumarate [cytosol] + mql7 [extracellular space] ⇌ Succinate [cytosol] + Menaquinone 7 [extracellular space]
   Genes: (QQR15814_1 or QQR15897_1) and QQR15896_1

6. fumarate reductase, EC 1.3.5.1
   Fumarate + 2-Demethylmenaquinol 8 → Succinate + 2-Demethylmenaquinone 8  (cytosol)
   Genes: (QQR15814_1 or QQR15897_1) and QQR15896_1

7. succinate dehydrogenase (methylmenaquinol 7: 0proton), EC 1.3.5.1
   Fumarate [cytosol] + methymenaquinol 7 [extracellular space] → Succinate [cytosol] + methylmenaquinone 7 [extracellular space]
   Genes: (QQR15814_1 or QQR15897_1) and QQR15896_1

8. Methylmalonyl-CoA epimerase, EC 5.1.99.1
   L-methylmalonyl-CoA ⇌ D-methylmalonyl-CoA  (cytosol)

9. methylmalonyl-CoA carboxy-lyase, EC 4.1.1.9
   H+ + L-methylmalonyl-CoA → CO2 + Propionyl-CoA  (cytosol)
   Genes: (QQR15662_1 or QQR16733_1 or QQR16832_1) and (QQR16823_1 or QQR16829_1)